Nitrogen metabolism in [Clostridium] sp. CAG:440 (metagenomic species pangenome msp_0845)
Subsystem of Gut microbiome atlas model msp_0845, a genome-scale metabolic model of [Clostridium] sp. CAG:440 (metagenomic species pangenome msp_0845). It holds 3 reactions.
The model file names no subsystems; reactions are grouped by the subsystem or pathway that their identifiers have in BiGG, VMH, KEGG or MetaCyc, so a group may be only a fragment of its pathway.

1. Ammonia:(acceptor) oxidoreductase (rxn00109), EC 1.7.1.10, 1.7.99.1
   NADH + 2 H+ + Hydroxylamine => H2O + NAD + NH3  (cytosol)

2. Ferrocytochrome-c:oxygen oxidoreductase (rxn00567), EC 1.7.2.1
   2 H+ + Nitrite + Cytochrome c2+ => H2O + Cytochrome c3+ + NO  (cytosol)

3. ammonia:ferricytochrome-c oxidoreductase (rxn03978), EC 1.7.2.2
   2 H2O + NH3 + 6 Cytochrome c3+ => 8 H+ + Nitrite + 6 Cytochrome c2+  (cytosol)